One subsystem of AGORA2 Streptococcus mutans TCI 96, a genome-scale metabolic model of Streptococcus mutans TCI 96, version 2.01: 14 reactions and 16 genes.

1. NAD Kinase, EC 2.7.1.23
   ATP + NAD+ -> ADP + H+ + NADP+  (cytosol)
   Genes: K5M_RS0104485

2. NAD kinase (dTTP), EC 2.7.1.23
   dTTP + NAD+ -> dTDP + H+ + NADP+  (cytosol)
   Genes: K5M_RS0104485

3. nicotinamide-nucleotide adenylyltransferase, EC 2.7.7.1, 2.7.7.18
   ATP + H+ + NMN -> NAD+ + Diphosphate  (cytosol)
   Genes: K5M_RS0107640

4. NMN phosphatase, EC 3.1.3.2
   ADP + H+ + NMN -> ATP + N-Ribosylnicotinamide  (cytosol)
   Genes: K5M_RS0104940

5. Purine-Nucleoside Phosphorylase, EC 2.4.2.-, 2.4.2.1
   phosphate + N-Ribosylnicotinamide <-> H+ + Nicotinamide + alpha-D-Ribose 1-phosphate  (cytosol)
   Genes: (K5M_RS0105285 or K5M_RS0105295) or K5M_RS0105295 or (I6L88_RS03360 [WP_002264100.1] or WP_002264102.1)

6. nicotinamidase, EC 3.5.1.19
   H2O + Nicotinamide -> Nicotinate + Ammonium  (cytosol)
   Genes: K5M_RS0107700

7. NAPRTase, EC 2.4.2.11
   H+ + Nicotinate + 5-Phospho-alpha-D-ribose 1-diphosphate -> Nicotinate D-ribonucleotide + Diphosphate  (cytosol)
   Genes: WP_002280832.1 or K5M_RS0101890

8. Nicotinate-Nucleotide Adenylyltransferase, EC 2.7.7.1, 2.7.7.18
   ATP + H+ + Nicotinate D-ribonucleotide -> Deamino-NAD+ + Diphosphate  (cytosol)
   Genes: K5M_RS0107640 or K5M_RS0107640

9. NAD synthase (nh3), EC 6.3.1.5, 6.3.5.1
   ATP + Deamino-NAD+ + Ammonium -> AMP + H+ + NAD+ + Diphosphate  (cytosol)
   Genes: K5M_RS0101895 or WP_019323433.1

10. NAD Synthase (Glutamine-Hydrolysing), EC 6.3.5.1
   ATP + Deamino-NAD+ + L-glutamine + H2O -> AMP + L-glutamate + H+ + NAD+ + Diphosphate  (cytosol)
   Genes: WP_019323433.1

11. Nicotinate-nucleotide dimethylbenzimidazole phosphoribosyltransferase, EC 2.4.2.21
   5,6-Dimethylbenzimidazole + Nicotinate D-ribonucleotide -> N1-(5-Phospho-alpha-D-ribosyl)-5,6-dimethylbenzimidazole + H+ + Nicotinate  (cytosol)

12. nucleotide phosphatase, EC 2.4.2.1
   H+ + Nicotinate + alpha-D-Ribose 1-phosphate <-> Nicotinate D-ribonucleoside + phosphate  (cytosol)
   Genes: (K5M_RS0105285 or K5M_RS0105295) or (WP_002264102.1 or I6L88_RS03360 [WP_002264100.1])

13. Nicotinate D-Ribonucleotide Phosphohydrolase, EC 3.1.3.-, 3.1.3.5
   H2O + Nicotinate D-ribonucleotide -> Nicotinate D-ribonucleoside + phosphate  (cytosol)
   Genes: WP_019323660.1 or K5M_RS0105215 or WP_032497774.1

14. NADH peroxidase
   Hydrogen peroxide + H+ + NADH -> 2 H2O + NAD+  (cytosol)
   Genes: K5M_RS0104815 or K5M_RS0104815

Subsystem: NAD metabolism